Cell wall biosynthesis in Peptoniphilus lacrimalis DSM 7455
Subsystem of AGORA 1.03 Peptoniphilus lacrimalis DSM 7455, a genome-scale metabolic model of Peptoniphilus lacrimalis DSM 7455. It holds 54 reactions and 16 genes.

reaction | equation | compartment | EC | gene rule | PMID
CDPEAS: R07384 | CMP + 2 H+ + Plasmenylethanolamine ⇌ 1-Alkenyl-2-acylglycerol + CDP-ethanolamine(1-) | cytosol | - | g.29655.CDS.311 | -
CDPGLYCGPT: CDP-glycerol polyglycerophosphate glycerophosphotransferase | N-Acetyl-beta-D-mannosaminyl-1,4-N-acetyl-D- glucosaminyldiphosphoundecaprenol + 45 CDPglycerol ⇌ 45 CMP + 45 H+ + Prenol-45n teichoic acid | cytosol | - | unknown gene | -
ALAPGPL: D-alanine-polyphosphoribitol ligase | 45 D-alanine + 45 ATP + Prenol-45n teichoic acid → 45 AMP + 45 H2O + 45 Diphosphate + Prenol-45n teichoic acid-alanine substituted | cytosol | - | unknown gene | -
TECAAE: Teichoic acid D-alanine substituted export | Peptidoglycan polymer (n-1 subunits) + Prenol-45n teichoic acid-alanine substituted ⇌ glycerol teichoic acid (n=45), linked, D-ala substituted + Undecaprenyl phosphate | cytosol | - | unknown gene | -
ACGAMT: UDP-N-acetylglucosamine:undecaprenylphosphate N-acetylglucosamine -1-phosphate transferase | UDP-N-acetyl-alpha-D-glucosamine(2-) + Undecaprenyl phosphate → UMP + Undecaprenyl diphospho N-acetyl-glucosamine | cytosol | - | g.29655.CDS.747 | -
TECA4S: Minor teichoic acid synthesis (n=30) | H2O + 30 UDP-N-acetyl-D-galactosamine(2-) + 30 UDPglucose ⇌ minor teichoic acid (acetylgalactosamine glucose phosphate, n=30) + 30 UDP + 30 UMP | cytosol | - | unknown gene | -
PAPPT2: phospho-N-acetylmuramoyl-pentapeptide-transferase (gamma-glutamate) | UDP-N-acetylmuramoyl-L-alanyl-gamma-D-glutamyl-L-lysyl-D-alanyl-D-alanine + Undecaprenyl phosphate → Undecaprenyl-diphospho-N-acetylmuramoyl-L-alanyl-gamma-D-glutamyl-L-lysyl-D-alanyl-D-alanine + UMP | cytosol | 2.7.8.13 | g.29655.CDS.311 | -
UAGPT2: UDP-N-acetylglucosamine-N-acetylmuramyl-(pentapeptide)pyrophosphoryl-undecaprenol N-acetylglucosamine transferase | Undecaprenyl-diphospho-N-acetylmuramoyl-L-alanyl-gamma-D-glutamyl-L-lysyl-D-alanyl-D-alanine + UDP-N-acetyl-alpha-D-glucosamine(2-) → H+ + Undecaprenyl-diphospho-N-acetylmuramoyl-(N-acetylglucosamine)-L-alanyl-gamma-D-glutamyl-L-lysyl-D-alanyl-D-alanine + UDP | cytosol | 2.4.1.227 | g.29655.CDS.395 | -
PAPPT3: phospho-N-acetylmuramoyl-pentapeptide-transferase (meso-2,6-diaminopimelate) | Undecaprenyl phosphate + UDP-N-acetylmuramoyl-L-alanyl-D-glutamyl-meso-2,6-diaminopimeloyl-D-alanyl-D-alanine → Undecaprenyl-diphospho-N-acetylmuramoyl-L-alanyl-D-glutamyl-meso-2,6-diaminopimeloyl-D-alanyl-D-alanine + UMP | cytosol | 2.7.8.13 | g.29655.CDS.311 | -
UAGPT3: UDP-N-acetylglucosamine-N-acetylmuramyl-(pentapeptide)pyrophosphoryl-undecaprenol N-acetylglucosamine transferase | UDP-N-acetyl-alpha-D-glucosamine(2-) + Undecaprenyl-diphospho-N-acetylmuramoyl-L-alanyl-D-glutamyl-meso-2,6-diaminopimeloyl-D-alanyl-D-alanine → H+ + Undecaprenyl-diphospho-N-acetylmuramoyl-(N-acetylglucosamine)-L-ala-D-glu-meso-2,6-diaminopimeloyl-D-ala-D-ala + UDP | cytosol | 2.4.1.227 | g.29655.CDS.395 | -
PEPGLY: Peptidoglycan subunit synthesis | Peptidoglycan polymer (n-1 subunits) + H+ + Undecaprenyl-diphospho-N-acetylmuramoyl-(N-acetylglucosamine)-L-ala-D-glu-meso-2,6-diaminopimeloyl-D-ala-D-ala → Peptidoglycan polymer (n subunits) + CO2 + Undecaprenyl diphosphate | cytosol | - | g.29655.CDS.305 or g.29655.CDS.1235 | -
UDCPDP: undecaprenyl-diphosphatase | H2O + Undecaprenyl diphosphate → H+ + phosphate + Undecaprenyl phosphate | cytosol | - | g.29655.CDS.466 | -
TECAGE: Teichoic acid glucose substituted export | Peptidoglycan polymer (n-1 subunits) + Prenol-45n teichoic acid-glucose substituted ⇌ glycerol teichoic acid (n=45), linked, glucose substituted + Undecaprenyl phosphate | cytosol | - | unknown gene | -
TECAUE: Teichoic acid unsubstituted export | Peptidoglycan polymer (n-1 subunits) + Prenol-45n teichoic acid ⇌ glycerol teichoic acid (n=45), linked, unsubstituted + Undecaprenyl phosphate | cytosol | - | unknown gene | -
PGPGT: Polyglycerol-phosphate alpha-glucosyltransferase | Prenol-45n teichoic acid + 45 UDPglucose ⇌ 45 H+ + Prenol-45n teichoic acid-glucose substituted + 45 UDP | cytosol | - | g.29655.CDS.163 | -
G1PACT: glucosamine-1-phosphate N-acetyltransferase | Acetyl-CoA + D-Glucosamine 1-phosphate → N-Acetyl-D-glucosamine 1-phosphate + CoA + H+ | cytosol | 2.3.1.157, 2.3.1.4 | 1122949.3.peg.1650 | -
HDG3PACT: Hexadecanoyl(palmitoyl)-glycerol-3-phosphate O-acyltransferase | Glycerol 3-phosphate + fa6coa,Iso-C16:0 CoA Isohexadecanoyl-CoA ⇌ 1-hexadecanoyl-sn-glycerol 3-phosphate + CoA | cytosol | - | g.29655.CDS.1084 and g.29655.CDS.629 | -
IHDUDPMG: isoheptadecanoyl-UDP-glucosyltransferase (monoglucosyl) | 1,2-Diisoheptadecanoyl-sn-glycerol + UDPglucose ⇌ H+ + Monoglucosyl-1,2 diisoheptadecanoylglycerol + UDP | cytosol | - | unknown gene | -
IHDUDPG: isoheptadecanoyl-UDP-glucosyltransferase (diglucosyl) | Monoglucosyl-1,2 diisoheptadecanoylglycerol + UDPglucose ⇌ Diglucosyl-1,2 diisoheptadecanoylglycerol + H+ + UDP | cytosol | - | unknown gene | -
TECA1SI17: isoheptadecanoyl-lipoteichoic acid synthesis (n=24), linked, unsubstituted | 24 CDPglycerol + Diglucosyl-1,2 diisoheptadecanoylglycerol ⇌ 24 CMP + 24 H+ + Isoheptadecanoyllipoteichoic acid (n=24), linked, unsubstituted | cytosol | - | unknown gene | -
TECA2SI17: Isoheptadecanoyl-lipoteichoic acid synthesis n=24 linked glucose substituted | Isoheptadecanoyllipoteichoic acid (n=24), linked, unsubstituted + 24 UDPglucose ⇌ 24 H+ + Isoheptadecanoyllipoteichoic acid (n=24), linked, glucose substituted + 24 UDP | cytosol | - | g.29655.CDS.163 | -
TECA3SI17: Isoheptadecanoyl-lipoteichoic acid synthesis n=24 unlinked D-alanine substituted | 24 D-alanine + 24 ATP + Isoheptadecanoyllipoteichoic acid (n=24), linked, unsubstituted → 24 AMP + 24 H2O + Isoheptadecanoyllipoteichoic acid (n=24), linked, D-alanine substituted + 24 Diphosphate | cytosol | - | unknown gene | -
TECA5SI17: isoheptadecanoyl-lipoteichoic acid synthesis (n=24), linked, N-acetylglucosamine substituted | Isoheptadecanoyllipoteichoic acid (n=24), linked, unsubstituted + 24 UDP-N-acetyl-alpha-D-glucosamine(2-) ⇌ 24 H+ + Isoheptadecanoyllipoteichoic acid (n=24), linked, N-acetyl-D-glucosamine + 24 UDP | cytosol | - | g.29655.CDS.747 | -
PGAMT: phosphoglucosamine mutase | D-Glucosamine 1-phosphate ⇌ D-Glucosamine 6-phosphate | cytosol | 5.4.2.10 | 1122949.3.peg.1014 | -
SGAT: Stearoyl-glycerol-3-phosphate O-acyltransferase | Glycerol 3-phosphate + Stearoyl-CoA (n-C18:0CoA) → 1-octadecanoyl-sn-glycerol 3-phosphate + CoA | cytosol | - | g.29655.CDS.1084 and g.29655.CDS.629 | -
SUDPMGT: Stearoyl-UDP-glucosyltransferase monoglucosyl | 1,2-Diacyl-sn-glycerol (dioctadecanoyl, n-C18:0) + UDPglucose → H+ + Monoglucosyl-1,2 distearoylglycerol + UDP | cytosol | - | unknown gene | -
SUDPDGT: Stearoyl-UDP-glucosyltransferase diglucosyl | Monoglucosyl-1,2 distearoylglycerol + UDPglucose → Diglucosyl-1,2 distearoylglycerol + H+ + UDP | cytosol | - | unknown gene | -
TECA1S180: stearoyl-lipoteichoic acid synthesis (n=24), linked, unsubstituted | 24 CDPglycerol + Diglucosyl-1,2 distearoylglycerol ⇌ 24 CMP + 24 H+ + Stearoyllipoteichoic acid (n=24), linked, unsubstituted | cytosol | - | unknown gene | -
TECA2S180: Stearoyl-lipoteichoic acsd synthesis n=24 linked glucose substituted | Stearoyllipoteichoic acid (n=24), linked, unsubstituted + 24 UDPglucose ⇌ 24 H+ + Stearoyllipoteichoic acid (n=24), linked, glucose substituted + 24 UDP | cytosol | - | g.29655.CDS.163 | -
TECA3S180: Stearoyl-lipoteichoic acid synthesis n=24 unlinked D-alanine substituted | 24 D-alanine + 24 ATP + Stearoyllipoteichoic acid (n=24), linked, unsubstituted → 24 AMP + 24 H2O + 24 Diphosphate + Stearoyllipoteichoic acid (n=24), linked, D-alanine substituted | cytosol | - | unknown gene | -
TECA5S180: stearoyl-lipoteichoic acid synthesis (n=24), linked, N-acetylglucosamine substituted | Stearoyllipoteichoic acid (n=24), linked, unsubstituted + 24 UDP-N-acetyl-alpha-D-glucosamine(2-) ⇌ 24 H+ + Stearoyllipoteichoic acid (n=24), linked, N-acetyl-D-glucosamine + 24 UDP | cytosol | - | g.29655.CDS.747 | -
TDG3PACT: Tetradecanoyl-CoA(myristoyl)-glycerol-3-phosphate O-acyltransferase | Glycerol 3-phosphate + Tetradecanoyl-CoA (n-C14:0CoA) ⇌ 1-tetradecanoyl-sn-glycerol 3-phosphate + CoA | cytosol | - | g.29655.CDS.1084 and g.29655.CDS.629 | -
TECA1SAI17: anteisoheptadecanoyl-lipoteichoic acid synthesis (n=24), linked, unsubstituted | 24 CDPglycerol + Diglucosyl-1,2 dianteisoheptadecanoylglycerol ⇌ Anteisoheptadecanoyllipoteichoic acid (n=24), linked, unsubstituted + 24 CMP + 24 H+ | cytosol | - | unknown gene | -
TECA2SAI17: Anteisoheptadecanoyl-lipoteichoic acid synthesis n=24 linked glucose substituted | Anteisoheptadecanoyllipoteichoic acid (n=24), linked, unsubstituted + 24 UDPglucose ⇌ Anteisoheptadecanoyllipoteichoic acid (n=24), linked, glucose substituted + 24 H+ + 24 UDP | cytosol | - | g.29655.CDS.163 | -
TECA3SAI17: Anteisoheptadecanoyl-lipoteichoic acid synthesis n=24 unlinked D-alanine substituted | Anteisoheptadecanoyllipoteichoic acid (n=24), linked, unsubstituted + 24 D-alanine + 24 ATP → Anteisoheptadecanoyllipoteichoic acid (n=24), linked, D-alanine substituted + 24 AMP + 24 H2O + 24 Diphosphate | cytosol | - | unknown gene | -
TECA5SAI17: anteisoheptadecanoyl-lipoteichoic acid synthesis (n=24), linked, N-acetylglucosamine substituted | Anteisoheptadecanoyllipoteichoic acid (n=24), linked, unsubstituted + 24 UDP-N-acetyl-alpha-D-glucosamine(2-) ⇌ Anteisoheptadecanoyllipoteichoic acid (n=24), linked, N-acetyl-D-glucosamine + 24 H+ + 24 UDP | cytosol | - | g.29655.CDS.747 | -
TECA2S140: Myristoyl-lipoteichoic acid synthesis n=24 linked glucose substituted | Myristoyllipoteichoic acid (n=24), linked, unsubstituted + 24 UDPglucose ⇌ 24 H+ + Myristoyllipoteichoic acid (n=24), linked, glucose substituted + 24 UDP | cytosol | - | g.29655.CDS.163 | -
TECA2S160: Palmitoyl-lipoteichoic acid synthesis n=24 linked glucose substituted | Palmitoyllipoteichoic acid (n=24), linked, unsubstituted + 24 UDPglucose ⇌ 24 H+ + Palmitoyllipoteichoic acid (n=24), linked, glucose substituted + 24 UDP | cytosol | - | g.29655.CDS.163 | -
TECA2SAI15: Anteisopentadecanoyl-lipoteichoic acid synthesis n=24 linked glucose substituted | Anteisopentadecanoyllipoteichoic acid (n=24), linked, unsubstituted + 24 UDPglucose ⇌ Anteisopentadecanoyllipoteichoic acid (n=24), linked, glucose substituted + 24 H+ + 24 UDP | cytosol | - | g.29655.CDS.163 | -
TECA2SI14: Isotetradecanoyl-lipoteichoic acid synthesis n=24 linked glucose substituted | Isotetradecanoyllipoteichoic acid (n=24), linked, unsubstituted + 24 UDPglucose ⇌ 24 H+ + Isotetradecanoyllipoteichoic acid (n=24), linked, glucose substituted + 24 UDP | cytosol | - | g.29655.CDS.163 | -
TECA2SI15: Isopentadecanoyl-lipoteichoic acid synthesis n=24 linked glucose substituted | Isopentadecanoyllipoteichoic acid (n=24), linked, unsubstituted + 24 UDPglucose ⇌ 24 H+ + Isopentadecanoyllipoteichoic acid (n=24), linked, glucose substituted + 24 UDP | cytosol | - | g.29655.CDS.163 | -
TECA2SI16: Isohexadecanoyl-lipoteichoic acid synthesis n=24 linked glucose substituted | Isohexadecanoyllipoteichoic acid (n=24), linked, unsubstituted + 24 UDPglucose ⇌ 24 H+ + Isohexadecanoyllipoteichoic acid (n=24), linked, glucose substituted + 24 UDP | cytosol | - | g.29655.CDS.163 | -
TECA5S140: myristoyl-lipoteichoic acid synthesis (n=24), linked, N-acetylglucosamine substituted | Myristoyllipoteichoic acid (n=24), linked, unsubstituted + 24 UDP-N-acetyl-alpha-D-glucosamine(2-) ⇌ 24 H+ + Myristoyllipoteichoic acid (n=24), linked, N-acetyl-D-glucosamine + 24 UDP | cytosol | - | g.29655.CDS.747 | -
TECA5S160: palmitoyl-lipoteichoic acid synthesis (n=24), linked, N-acetylglucosamine substituted | Palmitoyllipoteichoic acid (n=24), linked, unsubstituted + 24 UDP-N-acetyl-alpha-D-glucosamine(2-) ⇌ 24 H+ + Palmitoyllipoteichoic acid (n=24), linked, N-acetyl-D-glucosamine + 24 UDP | cytosol | - | g.29655.CDS.747 | -
TECA5SAI15: anteisopentadecanoyl-lipoteichoic acid synthesis (n=24), linked, N-acetylglucosamine substituted | Anteisopentadecanoyllipoteichoic acid (n=24), linked, unsubstituted + 24 UDP-N-acetyl-alpha-D-glucosamine(2-) ⇌ Anteisopentadecanoyllipoteichoic acid (n=24), linked, N-acetyl-D-glucosamine + 24 H+ + 24 UDP | cytosol | - | g.29655.CDS.747 | -
TECA5SI14: isotetradecanoyl-lipoteichoic acid synthesis (n=24), linked, N-acetylglucosamine substituted | Isotetradecanoyllipoteichoic acid (n=24), linked, unsubstituted + 24 UDP-N-acetyl-alpha-D-glucosamine(2-) ⇌ 24 H+ + Isotetradecanoyllipoteichoic acid (n=24), linked, N-acetyl-D-glucosamine + 24 UDP | cytosol | - | g.29655.CDS.747 | -
TECA5SI15: isopentadecanoyl-lipoteichoic acid synthesis (n=24), linked, N-acetylglucosamine substituted | Isopentadecanoyllipoteichoic acid (n=24), linked, unsubstituted + 24 UDP-N-acetyl-alpha-D-glucosamine(2-) ⇌ 24 H+ + Isopentadecanoyllipoteichoic acid (n=24), linked, N-acetyl-D-glucosamine + 24 UDP | cytosol | - | g.29655.CDS.747 | -
TECA5SI16: isohexadecanoyl-lipoteichoic acid synthesis (n=24), linked, N-acetylglucosamine substituted | Isohexadecanoyllipoteichoic acid (n=24), linked, unsubstituted + 24 UDP-N-acetyl-alpha-D-glucosamine(2-) ⇌ 24 H+ + Isohexadecanoyllipoteichoic acid (n=24), linked, N-acetyl-D-glucosamine + 24 UDP | cytosol | - | g.29655.CDS.747 | -
UAPGR: UDP-N-acetylenolpyruvoylglucosamine reductase | H+ + NADPH + UDP-N-acetyl-3-O-(1-carboxyvinyl)-D-glucosamine → NADP+ + UDP-N-acetylmuramate | cytosol | 1.3.1.98 | g.29655.CDS.1347 | -
UAMAS: UDP-N-acetylmuramoyl-L-alanine synthetase | L-alanine + ATP + UDP-N-acetylmuramate → ADP + H+ + phosphate + UDP-N-acetylmuramoyl-L-alanine | cytosol | 6.3.2.8 | g.29655.CDS.829 | -
UAMAGS: UDP-N-acetylmuramoyl-L-alanyl-D-glutamate synthetase | ATP + D-Glutamate + UDP-N-acetylmuramoyl-L-alanine → ADP + H+ + phosphate + UDP-N-acetylmuramoyl-L-alanyl-D-glutamate | cytosol | 6.3.2.9 | g.29655.CDS.922 | -
UAAGDS: UDP-N-acetylmuramoyl-L-alanyl-D-glutamyl-meso-2,6-diaminopimelate synthetase | meso-2,6-Diaminoheptanedioate + ATP + UDP-N-acetylmuramoyl-L-alanyl-D-glutamate → ADP + H+ + phosphate + UDP-N-acetylmuramoyl-L-alanyl-D-gamma-glutamyl-meso-2,6-diaminopimelate | cytosol | 6.3.2.13 | g.29655.CDS.1060 | -
UGMDDS: UDP-N-acetylmuramoyl-L-alanyl-D-glutamyl-meso-2,6-diaminopimeloyl-D-alanyl-D-alanine synthetase | D-Alanyl-D-alanine + ATP + UDP-N-acetylmuramoyl-L-alanyl-D-gamma-glutamyl-meso-2,6-diaminopimelate → ADP + H+ + phosphate + UDP-N-acetylmuramoyl-L-alanyl-D-glutamyl-meso-2,6-diaminopimeloyl-D-alanyl-D-alanine | cytosol | 6.3.2.10 | g.29655.CDS.254 | -
UDCPDPS: Undecaprenyl diphosphate synthase | Farnesyl diphosphate + 8 Isopentenyl diphosphate → 8 Diphosphate + Undecaprenyl diphosphate | cytosol | 2.5.1, 2.5.1.31, 2.5.1. | unknown gene | -